One subsystem of Methanosaeta_concilii_constrained_20150305.1_ADP_reaction_Biomass_ATP_ECHH_removed (SystemsBioinformatics/pub-data), a genome-scale metabolic model of Methanothrix soehngenii: 11 reactions and 59 genes.
The model file names no subsystems; reactions are grouped by the subsystem or pathway that their identifiers have in BiGG, VMH, KEGG or MetaCyc, so a group may be only a fragment of its pathway.

reaction | equation | compartment | EC | gene rule | PMID
Methenyl-H4SPt cyclohydrolase | H+ + formyltetrahydrosarcinapterin ⇌ H2O + methenyl-tetrahydrosarcinapterin | cytosol | 3.5.4.27 | Mbar_A2233 | -
coenzyme F420-dependent N(5) N(10)-methenyltetrahydrosarcinapterin dehydrogenase | methenyl-tetrahydrosarcinapterin + coenzyme ferredoxin 420-2 (reduced) ⇌ H+ + coenzyme ferredoxin 420-2 (oxidized) + N5,N10-methylene-5,6,7,8-tetrahydromethanopterin | cytosol | 1.5.99.9 | Mbar_A1095 | -
F420-Reducing Hydrogenase | coenzyme ferredoxin 420-2 (oxidized) + H2 → coenzyme ferredoxin 420-2 (reduced) | cytosol | - | (Mbar_A0449 or Mbar_A2290) and (Mbar_A0452 or Mbar_A2287) and (Mbar_A2289 or Mbar_A0450) and (Mbar_A0451) | -
coenzyme F420-dependent N(5) N(10)-methenyltetrahydrosarcinapterin reductase | coenzyme ferredoxin 420-2 (reduced) + N5,N10-methylene-5,6,7,8-tetrahydromethanopterin ⇌ N5-methyl-tetrahydrosarcinapterin + coenzyme ferredoxin 420-2 (oxidized) | cytosol | 1.5.99.11 | Mbar_A0254 | -
F420 dependent NADP reductase | NADPH + H+ + coenzyme ferredoxin 420-2 (oxidized) ⇌ coenzyme ferredoxin 420-2 (reduced) + NADP+ | cytosol | - | Mbar_A0647 | -
Methyl-H4SPT: coenzyme M methyltransferase | N5-methyl-tetrahydrosarcinapterin [cytosol] + 2 Sodium [cytosol] + coenzyme m [cytosol] ⇌ tetrahydrosarcinapterin [cytosol] + methylcoenzyme m [cytosol] + 2 Sodium [extraorganism] | several | 2.1.1.86 | (Mbar_A1259) and (Mbar_A1257) and (Mbar_A1260) and (Mbar_A1255) and (Mbar_A1261) and (Mbar_A1262) and (Mbar_A1258) and (Mbar_A1256) | -
carbon monoxide dehydrogenase / acetyl-CoA synthase | Acetyl-CoA + H2O + 2 ferredoxin (oxidized) 2[4Fe-4S] + tetrahydrosarcinapterin ⇌ 2 ferredoxin (reduced) 2[4Fe-4S] + CO2 + 2 H+ + N5-methyl-tetrahydrosarcinapterin + CoA | cytosol | 1.2.99.2 | (Mbar_A0204 or Mbar_A0434) and (Mbar_A0203 or Mbar_A0433) and (Mbar_A3525 or Mbar_A3717) and (Mbar_A0200 or MBd0274) and (MBd3024 and MBd3023 or Mbar_A0432) and (Mbar_A0429 or MBd0275) | -
Ech Hydrogenase | 2 ferredoxin (reduced) 2[4Fe-4S] [cytosol] + 3 H+ [cytosol] ⇌ 2 ferredoxin (oxidized) 2[4Fe-4S] [cytosol] + H2 [cytosol] + H+ [extraorganism] | several | 1.6.5.3 | (Mbar_A0151) and (Mbar_A0152) and (Mbar_A0149) and (Mbar_A0147) and (Mbar_A0150) and (Mbar_A0148) | - Closed in the default model.
F420 Dehydrogenase | 2 H+ [cytosol] + ferredoxin (reduced) 2[4Fe-4S] [cytosol] + methanophenazine (oxidized) [cytosol] → methanophenazine (reduced) [cytosol] + ferredoxin (oxidized) 2[4Fe-4S] [cytosol] + 2 H+ [extraorganism] | several | - | (Mbar_A3403) and (Mbar_A3411) and (Mbar_A3409) and (Mbar_A3406 and Mbar_A3405) and (Mbar_A3400) and (Mbar_A3408) and (Mbar_A3402) and (Mbar_A3401) and (Mbar_A3410) and (Mbar_A3404) and (Mbar_A3412) and (Mbar_A0255) and (Mbar_A3407) | -
Heterodisulphide reductase | methanophenazine (reduced) [cytosol] + 1.7 H+ [cytosol] + heterodisulfide [cytosol] → coenzyme b [cytosol] + coenzyme m [cytosol] + 1.7 H+ [extraorganism] + methanophenazine (oxidized) [cytosol] | several | - | (Mbar_A0639 or Mbar_A1954) and (Mbar_A1599) and (Mbar_A1952) and (Mbar_A0640) and (Mbar_A1598) | -
CoB-CoM heterodisulfide reductase | coenzyme b + methylcoenzyme m → methane + heterodisulfide | cytosol | 2.8.4.1 | MCON_0759 | -

Subsystem: Methanogenesis